AGORA2 Enterococcus faecium 9830565 4: Transport, extracellular
Organism: Enterococcus faecium 9830565 4
154 reactions and 171 genes.

reaction | equation | compartment | EC | gene rule | PMID
1,2 diacylglycerol transport (extracellular to cytoplasm, n-C18:0) | 1,2-Diacyl-sn-glycerol (dioctadecanoyl, n-C18:0) [extracellular space] => 1,2-Diacyl-sn-glycerol (dioctadecanoyl, n-C18:0) [cytosol] | several | - | - | -
1,5-Diaminopentane (cadaverine) export | 1,5-Diaminopentane [cytosol] => 1,5-Diaminopentane [extracellular space] | several | - | - | -
2-Oxobutanoate transport via proton symport, reversible | 2-Oxobutanoate [extracellular space] + H+ [extracellular space] <=> 2-Oxobutanoate [cytosol] + H+ [cytosol] | several | - | - | -
Acetaldehyde Reversible Transport | Acetaldehyde [extracellular space] <=> Acetaldehyde [cytosol] | several | - | - | -
N-acetylglucosamine transport via proton symport irreversible | N-acetyl-D-glucosamine [extracellular space] + H+ [extracellular space] => N-acetyl-D-glucosamine [cytosol] + H+ [cytosol] | several | - | - | -
N-Acetyl-D-glucosamine transport via PEP:Pyr PTS | N-acetyl-D-glucosamine [extracellular space] + Phosphoenolpyruvate [cytosol] => N-acetyl-D-glucosamine 6-phosphate(2-) [cytosol] + Pyruvate [cytosol] | several | 2.7.1.69 | (SGS_RS14710 or SGS_RS03650) and (SGS_RS03650 or SGS_RS14710) and unknown gene and SGS_RS08810 | -
R acetoin diffusion | (R)-Acetoin [extracellular space] <=> (R)-Acetoin [cytosol] | several | - | - | -
acetate transporter | Acetate [extracellular space] <=> Acetate [cytosol] | several | - | - | -
Adenosine Transport Cnt3 | Adenosine [extracellular space] + H+ [extracellular space] <=> Adenosine [cytosol] + H+ [cytosol] | several | - | - | -
Adenosylcobalamin transport via ABC system | Adenosylcobalamin [extracellular space] + ATP [cytosol] + H2O [cytosol] => Adenosylcobalamin [cytosol] + ADP [cytosol] + H+ [cytosol] + phosphate [cytosol] | several | - | 1157437.3.2008_58.peg | -
L-alanyl-L-aspartate transport via ABC system | L-alanyl-L-aspartate [extracellular space] + ATP [cytosol] + H2O [cytosol] => ADP [cytosol] + L-alanyl-L-aspartate [cytosol] + H+ [cytosol] + phosphate [cytosol] | several | - | (SGS_RS04505 or SGS_RS07005) or (SGS_RS06995 or SGS_RS04515) or (SGS_RS07000 or SGS_RS04500) or (SGS_RS04520 or SGS_RS06980) | -
L-alanyl-L-glutamine transport via ABC system | L-alanyl-L-glutamine [extracellular space] + ATP [cytosol] + H2O [cytosol] => ADP [cytosol] + L-alanyl-L-glutamine [cytosol] + H+ [cytosol] + phosphate [cytosol] | several | - | (SGS_RS04505 or SGS_RS07005) or (SGS_RS06995 or SGS_RS04515) or (SGS_RS04500 or SGS_RS07000) or (SGS_RS06980 or SGS_RS04520) | -
L-alanyl-L-glutamate transport via ABC system | L-alanyl-L-glutamate [extracellular space] + ATP [cytosol] + H2O [cytosol] => ADP [cytosol] + L-alanyl-L-glutamate [cytosol] + H+ [cytosol] + phosphate [cytosol] | several | - | (SGS_RS04505 or SGS_RS07005) or (SGS_RS04515 or SGS_RS06995) or (SGS_RS04500 or SGS_RS07000) or (SGS_RS06980 or SGS_RS04520) | -
L-alanylglycine transport via ABC system | L-alanylglycine [extracellular space] + ATP [cytosol] + H2O [cytosol] => ADP [cytosol] + L-alanylglycine [cytosol] + H+ [cytosol] + phosphate [cytosol] | several | - | (SGS_RS04505 or SGS_RS07005) or (SGS_RS06995 or SGS_RS04515) or (SGS_RS04500 or SGS_RS07000) or (SGS_RS06980 or SGS_RS04520) | -
L-alanyl-L-histidine transport via ABC system | L-alanyl-L-histidine [extracellular space] + ATP [cytosol] + H2O [cytosol] => ADP [cytosol] + L-alanyl-L-histidine [cytosol] + H+ [cytosol] + phosphate [cytosol] | several | - | (SGS_RS04505 or SGS_RS07005) or (SGS_RS04515 or SGS_RS06995) or (SGS_RS04500 or SGS_RS07000) or (SGS_RS04520 or SGS_RS06980) | -
L-alanyl-L-leucine transport via ABC system | L-alanyl-L-leucine [extracellular space] + ATP [cytosol] + H2O [cytosol] => ADP [cytosol] + L-alanyl-L-leucine [cytosol] + H+ [cytosol] + phosphate [cytosol] | several | - | (SGS_RS04505 or SGS_RS07005) or (SGS_RS04515 or SGS_RS06995) or (SGS_RS07000 or SGS_RS04500) or (SGS_RS04520 or SGS_RS06980) | -
Transport of Alanine via Pat4 | L-alanine [extracellular space] <=> L-alanine [cytosol] | several | - | 1157437.3.318.peg or 1157437.3.458.peg or 1157437.3.1364.peg | -
L-alanyl-L-threonine transport via ABC system | L-alanyl-L-threonine [extracellular space] + ATP [cytosol] + H2O [cytosol] => ADP [cytosol] + L-alanyl-L-threonine [cytosol] + H+ [cytosol] + phosphate [cytosol] | several | - | (SGS_RS04505 or SGS_RS07005) or (SGS_RS04515 or SGS_RS06995) or (SGS_RS04500 or SGS_RS07000) or (SGS_RS04520 or SGS_RS06980) | -
arbutin transport via PEP:Pyr PTS | Arbutin [extracellular space] + Phosphoenolpyruvate [cytosol] => Arbutin 6-phosphate [cytosol] + Pyruvate [cytosol] | several | - | (SGS_RS09855 or SGS_RS09860) and (SGS_RS09855 or SGS_RS09860) and SGS_RS08810 and unknown gene and (SGS_RS09860 or SGS_RS09855) | -
L-arabinose transport via ABC system | L-arabinose [extracellular space] + ATP [cytosol] + H2O [cytosol] => ADP [cytosol] + L-arabinose [cytosol] + H+ [cytosol] + phosphate [cytosol] | several | 3.6.3.17 | (SGS_RS07565 and SGS_RS07575 and SGS_RS07570) or SGS_RS07055 or SGS_RS13900 or SGS_RS13895 or SGS_RS13890 | -
L arginine transport in via proton symport | L-arginine [extracellular space] + H+ [extracellular space] => L-arginine [cytosol] + H+ [cytosol] | several | - | - | -
Y+Lat2 Utilized Transport | L-arginine [extracellular space] + Ornithine [cytosol] <=> L-arginine [cytosol] + Ornithine [extracellular space] | several | - | 1157437.3.1272.peg or 1157437.3.1375.peg or 1157437.3.2325.peg | -
arsenobetaine transport in via ABC system | Arsenobetaine [extracellular space] + ATP [cytosol] + H2O [cytosol] => ADP [cytosol] + Arsenobetaine [cytosol] + H+ [cytosol] + phosphate [cytosol] | several | - | SGS_RS06470 and SGS_RS06465 and SGS_RS06470 | -
Biotin transport via ABC system | ATP [cytosol] + Biotin [extracellular space] + H2O [cytosol] => ADP [cytosol] + Biotin [cytosol] + H+ [cytosol] + phosphate [cytosol] | several | - | 1157437.3.295_16.peg | -
Calcium transport via proton antiport, irreversible | calcium(2+) [extracellular space] + H+ [cytosol] => calcium(2+) [cytosol] + H+ [extracellular space] | several | - | - | -
cadmium transport out via ABC system | ATP [cytosol] + Cadmium [cytosol] + H2O [cytosol] => ADP [cytosol] + Cadmium [extracellular space] + H+ [cytosol] + phosphate [cytosol] | several | 3.6.3.3, 3.6.3.46 | SGS_RS08950 or SGS_RS15460 or SGS_RS15510 or SGS_RS11245 or SGS_RS11215 or SGS_RS15475 or SGS_RS15520 or SGS_RS13745 | -
cadmium transport out via antiport, reversible | Cadmium [cytosol] + H+ [extracellular space] + potassium [extracellular space] <=> Cadmium [extracellular space] + H+ [cytosol] + potassium [cytosol] | several | - | SGS_RS08715 | -
potassium transport via uniport reversible (facilitated diffusion) | potassium [extracellular space] <=> potassium [cytosol] | several | - | - | -
potassium proton antiporter irreversible | H+ [extracellular space] + potassium [cytosol] => H+ [cytosol] + potassium [extracellular space] | several | - | (SGS_RS10475 or SGS_RS06830) or SGS_RS08695 | -
Zinc transport out via antiport | H+ [extracellular space] + potassium [extracellular space] + Zinc [cytosol] <=> H+ [cytosol] + potassium [cytosol] + Zinc [extracellular space] | several | - | SGS_RS08715 | -
zinc transport via ABC system | ATP [cytosol] + H2O [cytosol] + Zinc [extracellular space] => ADP [cytosol] + H+ [cytosol] + phosphate [cytosol] + Zinc [cytosol] | several | 3.6.3.5 | SGS_RS03450 and SGS_RS03455 and SGS_RS03445 | -
cellobiose transport via PEPPyr PTS | cellobiose [extracellular space] + Phosphoenolpyruvate [cytosol] => 6-Phospho-beta-D-glucosyl-(1,4)-D-glucose [cytosol] + Pyruvate [cytosol] | several | - | ((SGS_RS07540 or SGS_RS06590 or SGS_RS08480 or SGS_RS05335 or SGS_RS05315 or SGS_RS14695 or SGS_RS14645) and (SGS_RS08475 or SGS_RS05330 or SGS_RS07530)) or (SGS_RS07520 or SGS_RS10735 or SGS_RS08470 or SGS_RS05325) | -
L-cysteinylglycine transport via ABC system | ATP [cytosol] + L-cysteinylglycine [extracellular space] + H2O [cytosol] => ADP [cytosol] + L-cysteinylglycine [cytosol] + H+ [cytosol] + phosphate [cytosol] | several | - | (SGS_RS04505 or SGS_RS07005) or (SGS_RS06995 or SGS_RS04515) or (SGS_RS07000 or SGS_RS04500) or (SGS_RS06980 or SGS_RS04520) | -
choline transport via ABC system | ATP [cytosol] + Choline [extracellular space] + H2O [cytosol] => ADP [cytosol] + Choline [cytosol] + H+ [cytosol] + phosphate [cytosol] | several | - | SGS_RS04945 and SGS_RS04940 and SGS_RS04930 and SGS_RS04935 | -
choline transport via proton symport, reversible | Choline [extracellular space] + H+ [extracellular space] <=> Choline [cytosol] + H+ [cytosol] | several | - | SGS_RS06840 | -
Choline ABC transport | ATP [cytosol] + Choline sulfate [extracellular space] + H2O [cytosol] => ADP [cytosol] + Choline sulfate [cytosol] + H+ [cytosol] + phosphate [cytosol] | several | - | SGS_RS04935 and SGS_RS04940 and SGS_RS04930 and SGS_RS04945 | -
CO2 Transporter via Diffusion | CO2 [extracellular space] <=> CO2 [cytosol] | several | - | - | -
cobalt transport in/out via permease (no H+) | Co2+ [cytosol] <=> Co2+ [extracellular space] | several | - | SGS_RS08350 | -
L-carnitine transport via ABC system | ATP [cytosol] + L-Carnitine [extracellular space] + H2O [cytosol] => ADP [cytosol] + L-Carnitine [cytosol] + H+ [cytosol] + phosphate [cytosol] | several | - | SGS_RS04945 and SGS_RS04940 and SGS_RS04930 and SGS_RS04935 | -
Crotono-betaine ABC transport | ATP [cytosol] + crotonobetaine [extracellular space] + H2O [cytosol] => ADP [cytosol] + crotonobetaine [cytosol] + H+ [cytosol] + phosphate [cytosol] | several | - | SGS_RS06470 and SGS_RS06470 and SGS_RS06465 | -
D-Alanine Transport via Proton Symport | D-alanine [extracellular space] + H+ [extracellular space] <=> D-alanine [cytosol] + H+ [cytosol] | several | - | (SGS_RS04745 or SGS_RS05395) or (unknown gene and (SGS_RS05395 or SGS_RS04745)) | -
Gemcitabine (2,2-difluorodeoxycytidine) Purine nucleoside ABC transporter | ATP [cytosol] + Gemcitabine [extracellular space] + H2O [cytosol] => ADP [cytosol] + Gemcitabine [cytosol] + H+ [cytosol] + phosphate [cytosol] | several | - | - | -
2,2-Difluorodeoxyuridine export | 2,2-Difluorodeoxyuridine [cytosol] => 2,2-Difluorodeoxyuridine [extracellular space] | several | - | - | -
L-Dopa/Dopamine antiport | L-dopa [extracellular space] + Dopamine [cytosol] <=> L-dopa [cytosol] + Dopamine [extracellular space] | several | - | 1157437.3.457.peg or 1157437.3.524.peg | -
L-Dopa/Dopamine antiport via Na+ and proton | L-dopa [extracellular space] + Dopamine [cytosol] + H+ [cytosol] + Sodium [extracellular space] <=> L-dopa [cytosol] + Dopamine [extracellular space] + H+ [extracellular space] + Sodium [cytosol] | several | - | 1157437.3.525.peg | -
Deoxyribose transport via ABC system | ATP [cytosol] + 2-deoxy-D-ribose [extracellular space] + H2O [cytosol] => ADP [cytosol] + 2-deoxy-D-ribose [cytosol] + H+ [cytosol] + phosphate [cytosol] | several | - | unknown genes and SGS_RS05880 | -
d_Serine transport via proton symport | H+ [extracellular space] + D-serine [extracellular space] <=> H+ [cytosol] + D-serine [cytosol] | several | - | SGS_RS04745 or SGS_RS05395 | -
D-Lactate Transport via Proton Symport | H+ [extracellular space] + D-lactate [extracellular space] <=> H+ [cytosol] + D-lactate [cytosol] | several | - | - | -
ethanol reversible transport via proton symport | Ethanol [extracellular space] + H+ [extracellular space] <=> Ethanol [cytosol] + H+ [cytosol] | several | - | - | -
iron (II) transport via ABC system | ATP [cytosol] + Fe2+ [extracellular space] + H2O [cytosol] => ADP [cytosol] + Fe2+ [cytosol] + H+ [cytosol] + phosphate [cytosol] | several | - | SGS_RS06450 | -
iron (III) transport via ABC system | ATP [cytosol] + Fe3+ [extracellular space] + H2O [cytosol] => ADP [cytosol] + Fe3+ [cytosol] + H+ [cytosol] + phosphate [cytosol] | several | 3.6.3.30 | - | -
Ferrichrome transport via ABC module | ATP [cytosol] + Ferrichrome [extracellular space] + H2O [cytosol] => ADP [cytosol] + Ferrichrome [cytosol] + H+ [cytosol] + phosphate [cytosol] | several | - | SGS_RS04555 and SGS_RS04570 and SGS_RS04565 | -
formate transport in via proton symport | Formate [extracellular space] + H+ [extracellular space] <=> Formate [cytosol] + H+ [cytosol] | several | - | SGS_RS04655 | -
D-fructose transport via PEP:Pyr PTS | D-Fructose [extracellular space] + Phosphoenolpyruvate [cytosol] => D-Fructose 1-phosphate [cytosol] + Pyruvate [cytosol] | several | - | unknown gene and (SGS_RS08010 or SGS_RS12025) and (SGS_RS08010 or SGS_RS12025 or SGS_RS08005) and SGS_RS08810 and (SGS_RS08010 or SGS_RS12025) | -
Transport of D-Fructose via Uniport | D-Fructose [extracellular space] <=> D-Fructose [cytosol] | several | - | - | -
Galactitol transport via PEP:Pyr PTS | galactitol [extracellular space] + Phosphoenolpyruvate [cytosol] => Galactitol 1-phosphate [cytosol] + Pyruvate [cytosol] | several | - | unknown genes and SGS_RS08810 and unknown genes | -
D-galactose transport via ABC system | ATP [cytosol] + D-Galactose [extracellular space] + H2O [cytosol] => ADP [cytosol] + D-Galactose [cytosol] + H+ [cytosol] + phosphate [cytosol] | several | 3.6.3.17 | - | -
Galactose Transport (Uniport) | D-Galactose [extracellular space] <=> D-Galactose [cytosol] | several | - | - | -
D-glucosamine transport via PEP:Pyr PTS | D-Glucosamine [extracellular space] + Phosphoenolpyruvate [cytosol] => D-Glucosamine 6-phosphate [cytosol] + Pyruvate [cytosol] | several | - | SGS_RS08810 and unknown gene | -
gbbtn[c] ABC transport | ATP [cytosol] + gamma-butyrobetaine [extracellular space] + H2O [cytosol] => ADP [cytosol] + gamma-butyrobetaine [cytosol] + H+ [cytosol] + phosphate [cytosol] | several | - | SGS_RS06470 and SGS_RS06465 and SGS_RS06470 | -
D-glucose transport via ABC system | ATP [cytosol] + D-glucose [extracellular space] + H2O [cytosol] => ADP [cytosol] + D-glucose [cytosol] + H+ [cytosol] + phosphate [cytosol] | several | 3.6.3.17 | (SGS_RS07565 and SGS_RS07575 and SGS_RS07570) or SGS_RS07055 | -
D-glucose transport via PEP:Pyr PTS | D-glucose [extracellular space] + Phosphoenolpyruvate [cytosol] => D-Glucose 6-phosphate [cytosol] + Pyruvate [cytosol] | several | - | unknown genes and SGS_RS08810 and unknown genes or (SGS_RS05725 and SGS_RS05725) | -
L-glutamine transport via ABC system | ATP [cytosol] + L-glutamine [extracellular space] + H2O [cytosol] => ADP [cytosol] + L-glutamine [cytosol] + H+ [cytosol] + phosphate [cytosol] | several | 3.6.3.21 | SGS_RS13575 and unknown gene and SGS_RS11870 | -
4-aminobutyrate/glutamate antiport | 4-Aminobutanoate [cytosol] + L-glutamate [extracellular space] <=> 4-Aminobutanoate [extracellular space] + L-glutamate [cytosol] | several | - | SGS_RS05180 or SGS_RS12730 | -
Glycyl-L-asparagine transport via ABC system | ATP [cytosol] + Glycyl-L-asparagine [extracellular space] + H2O [cytosol] => ADP [cytosol] + Glycyl-L-asparagine [cytosol] + H+ [cytosol] + phosphate [cytosol] | several | - | (SGS_RS07005 or SGS_RS04505) or (SGS_RS04515 or SGS_RS06995) or (SGS_RS04500 or SGS_RS07000) or (SGS_RS06980 or SGS_RS04520) | -
Glycyl-L-aspartate transport via ABC system | ATP [cytosol] + Glycyl-L-aspartate [extracellular space] + H2O [cytosol] => ADP [cytosol] + Glycyl-L-aspartate [cytosol] + H+ [cytosol] + phosphate [cytosol] | several | - | (SGS_RS04505 or SGS_RS07005) or (SGS_RS06995 or SGS_RS04515) or (SGS_RS04500 or SGS_RS07000) or (SGS_RS06980 or SGS_RS04520) | -
Glycine betaine transport via ABC system | ATP [cytosol] + glycine betaine [extracellular space] + H2O [cytosol] => ADP [cytosol] + glycine betaine [cytosol] + H+ [cytosol] + phosphate [cytosol] | several | - | (SGS_RS06465 and SGS_RS06470 and SGS_RS06470) or SGS_RS14160 or SGS_RS14165 or SGS_RS06465 | -
Gly-Cys ABC transporter | ATP [cytosol] + Gly-Cys [extracellular space] + H2O [cytosol] => ADP [cytosol] + Gly-Cys [cytosol] + H+ [cytosol] + phosphate [cytosol] | several | - | (SGS_RS04505 or SGS_RS07005) or (SGS_RS06995 or SGS_RS04515) or (SGS_RS04500 or SGS_RS07000) or (SGS_RS06980 or SGS_RS04520) | -
Glycerol Transport via Channel | Glycerol [cytosol] <=> Glycerol [extracellular space] | several | - | SGS_RS04610 or SGS_RS05580 | -
Glycyl-L-glutamine transport via ABC system | ATP [cytosol] + Glycyl-L-glutamine [extracellular space] + H2O [cytosol] => ADP [cytosol] + Glycyl-L-glutamine [cytosol] + H+ [cytosol] + phosphate [cytosol] | several | - | (SGS_RS04505 or SGS_RS07005) or (SGS_RS04515 or SGS_RS06995) or (SGS_RS07000 or SGS_RS04500) or (SGS_RS06980 or SGS_RS04520) | -
Glycyl-L-glutamate transport via ABC system | ATP [cytosol] + Glycyl-L-glutamate [extracellular space] + H2O [cytosol] => ADP [cytosol] + Glycyl-L-glutamate [cytosol] + H+ [cytosol] + phosphate [cytosol] | several | - | (SGS_RS07005 or SGS_RS04505) or (SGS_RS06995 or SGS_RS04515) or (SGS_RS07000 or SGS_RS04500) or (SGS_RS04520 or SGS_RS06980) | -
Transport of Glycylleucine by the Apical Pept1 Amino Acid Transporters | Glycylleucine [extracellular space] + H+ [extracellular space] => Glycylleucine [cytosol] + H+ [cytosol] | several | - | (SGS_RS04505 or SGS_RS07005) or (SGS_RS04515 or SGS_RS06995) or (SGS_RS04500 or SGS_RS07000) or (SGS_RS06980 or SGS_RS04520) | -
Glycyl-L-methionine transport via ABC system | ATP [cytosol] + Glycyl-L-methionine [extracellular space] + H2O [cytosol] => ADP [cytosol] + Glycyl-L-methionine [cytosol] + H+ [cytosol] + phosphate [cytosol] | several | - | (SGS_RS07005 or SGS_RS04505) or (SGS_RS04515 or SGS_RS06995) or (SGS_RS07000 or SGS_RS04500) or (SGS_RS04520 or SGS_RS06980) | -
Glycyl-L-phenylalanine transport via ABC system | ATP [cytosol] + Glycylphenylalanine [extracellular space] + H2O [cytosol] => ADP [cytosol] + Glycylphenylalanine [cytosol] + H+ [cytosol] + phosphate [cytosol] | several | - | (SGS_RS07005 or SGS_RS04505) or (SGS_RS06995 or SGS_RS04515) or (SGS_RS07000 or SGS_RS04500) or (SGS_RS06980 or SGS_RS04520) | -
Glycyl-L-proline transport via ABC system | ATP [cytosol] + Glycylproline [extracellular space] + H2O [cytosol] => ADP [cytosol] + Glycylproline [cytosol] + H+ [cytosol] + phosphate [cytosol] | several | - | (SGS_RS04505 or SGS_RS07005) or (SGS_RS04515 or SGS_RS06995) or (SGS_RS04500 or SGS_RS07000) or (SGS_RS04520 or SGS_RS06980) | -
Glycyl-L-tyrosine transport via ABC system | ATP [cytosol] + Glycyl-L-tyrosine [extracellular space] + H2O [cytosol] => ADP [cytosol] + Glycyl-L-tyrosine [cytosol] + H+ [cytosol] + phosphate [cytosol] | several | - | (SGS_RS04505 or SGS_RS07005) or (SGS_RS04515 or SGS_RS06995) or (SGS_RS07000 or SGS_RS04500) or (SGS_RS04520 or SGS_RS06980) | -
Glycine Reversible Transport via Proton Symport | Glycine [extracellular space] + H+ [extracellular space] <=> Glycine [cytosol] + H+ [cytosol] | several | - | 1157437.3.1364_7.peg or 1157437.3.318_7.peg or 1157437.3.458_7.peg | -
H2O Transport via Diffusion | H2O [extracellular space] <=> H2O [cytosol] | several | - | - | -
Heme transport via ABC system | ATP [cytosol] + H2O [cytosol] + Protoheme [extracellular space] => ADP [cytosol] + H+ [cytosol] + Protoheme [cytosol] + phosphate [cytosol] | several | 3.6.3.41 | - | -
Mercury (Hg+2) ABC transporter | ATP [cytosol] + H2O [cytosol] + Hg2+ [cytosol] => ADP [cytosol] + H+ [cytosol] + Hg2+ [extracellular space] + phosphate [cytosol] | several | - | SGS_RS13745 or SGS_RS15475 or SGS_RS15520 or SGS_RS11245 or SGS_RS11215 or SGS_RS08950 or SGS_RS15460 or SGS_RS15510 | -
Transport of L-Histidine by Y+ Transporter | L-histidine [cytosol] <=> L-histidine [extracellular space] | several | - | 1157437.3.1223_16.peg | -
Hydroxymethylpyrimidine transport via ABC | 4-Amino-5-hydroxymethyl-2-methylpyrimidine [extracellular space] + ATP [cytosol] + H2O [cytosol] => 4-Amino-5-hydroxymethyl-2-methylpyrimidine [cytosol] + ADP [cytosol] + H+ [cytosol] + phosphate [cytosol] | several | - | 1157437.3.2019.peg | -
Hypoxanthine Transport | Hypoxanthine [extracellular space] <=> Hypoxanthine [cytosol] | several | - | SGS_RS05535 or SGS_RS09065 | -
L-isoleucine reversible transport via proton symport | H+ [extracellular space] + L-isoleucine [extracellular space] <=> H+ [cytosol] + L-isoleucine [cytosol] | several | - | SGS_RS10975 or SGS_RS04735 | -
Transport of L-Isoleucine  via Sodium Symport | L-isoleucine [extracellular space] + Sodium [extracellular space] => L-isoleucine [cytosol] + Sodium [cytosol] | several | - | 1157437.3.316_27.peg | -
Lactulose transport via proton symport | H+ [extracellular space] + Lactulose [extracellular space] <=> H+ [cytosol] + Lactulose [cytosol] | several | - | - | -
lactose transport via ABC system (import) | ATP [cytosol] + H2O [cytosol] + Lactose [extracellular space] => ADP [cytosol] + H+ [cytosol] + Lactose [cytosol] + phosphate [cytosol] | several | - | - | -
L-leucine reversible transport via proton symport | H+ [extracellular space] + L-leucine [extracellular space] <=> H+ [cytosol] + L-leucine [cytosol] | several | - | SGS_RS04735 or SGS_RS10975 | -
Transport of L-Leucine via Sodium Symport | L-leucine [extracellular space] + Sodium [extracellular space] => L-leucine [cytosol] + Sodium [cytosol] | several | - | 1157437.3.316_27.peg | -
L-lysine reversible transport via proton symport | H+ [extracellular space] + L-lysine [extracellular space] <=> H+ [cytosol] + L-lysine [cytosol] | several | - | 1157437.3.319_28.peg or 1157437.3.320_23_24.peg or 1157437.3.320_23_24.peg | -
L-Lactate Reversible Transport via Proton Symport | H+ [extracellular space] + L-lactate [extracellular space] <=> H+ [cytosol] + L-lactate [cytosol] | several | - | - | -
maltohexaose transport via ABC system | ATP [cytosol] + H2O [cytosol] + Maltohexaose [extracellular space] => ADP [cytosol] + H+ [cytosol] + Maltohexaose [cytosol] + phosphate [cytosol] | several | - | (SGS_RS16505 or SGS_RS12885 or SGS_RS16500) or (SGS_RS06660 or SGS_RS12890) or SGS_RS12880 | -
Maltotriose transport via ABC system | ATP [cytosol] + H2O [cytosol] + maltotriose [extracellular space] => ADP [cytosol] + H+ [cytosol] + maltotriose [cytosol] + phosphate [cytosol] | several | 3.6.3 | SGS_RS12880 and (SGS_RS16505 or SGS_RS12885 or SGS_RS16500) and unknown gene and (SGS_RS06660 or SGS_RS12890) | -
maltose transport via ABC system | ATP [cytosol] + H2O [cytosol] + Maltose [extracellular space] => ADP [cytosol] + H+ [cytosol] + Maltose [cytosol] + phosphate [cytosol] | several | 3.6.3.19 | (SGS_RS07565 and SGS_RS07575 and SGS_RS07570) or SGS_RS07055 or (SGS_RS12880 and (SGS_RS12890 or SGS_RS06660) and (SGS_RS16500 or SGS_RS12885 or SGS_RS16505)) | -
maltose transport via PEP:Pyr PTS | Maltose [extracellular space] + Phosphoenolpyruvate [cytosol] => Maltose 6-phosphate [cytosol] + Pyruvate [cytosol] | several | - | unknown gene and SGS_RS05725 and SGS_RS08810 and SGS_RS05725 | -
mannotriose transport via ABC transporter | ATP [cytosol] + H2O [cytosol] + mannotriose (beta-1,4) [extracellular space] => ADP [cytosol] + H+ [cytosol] + mannotriose (beta-1,4) [cytosol] + phosphate [cytosol] | several | - | - | -
mannose transport via ABC transporter | ATP [cytosol] + H2O [cytosol] + D-Mannose [extracellular space] => ADP [cytosol] + H+ [cytosol] + D-Mannose [cytosol] + phosphate [cytosol] | several | - | - | -
D-mannose transport via PEP:Pyr PTS | D-Mannose [extracellular space] + Phosphoenolpyruvate [cytosol] => D-Mannose 6-phosphate [cytosol] + Pyruvate [cytosol] | several | - | (SGS_RS07105 or SGS_RS08280) or (unknown gene and (SGS_RS08270 or SGS_RS07090) and (SGS_RS07100 or SGS_RS08275) and SGS_RS08810 and (SGS_RS08265 or SGS_RS07095 or SGS_RS08270)) | -
L-methionyl-L-alanine transport via ABC system | ATP [cytosol] + H2O [cytosol] + L-methionyl-L-alanine [extracellular space] => ADP [cytosol] + H+ [cytosol] + L-methionyl-L-alanine [cytosol] + phosphate [cytosol] | several | - | (SGS_RS07005 or SGS_RS04505) or (SGS_RS06995 or SGS_RS04515) or (SGS_RS04500 or SGS_RS07000) or (SGS_RS06980 or SGS_RS04520) | -
D-methionine transport via ABC system | ATP [cytosol] + H2O [cytosol] + D-Methionine [extracellular space] => ADP [cytosol] + H+ [cytosol] + D-Methionine [cytosol] + phosphate [cytosol] | several | - | (SGS_RS09950 or SGS_RS09635) and (SGS_RS09955 or SGS_RS09640) and unknown gene | -
L-methionine S-oxide transport via ABC system | ATP [cytosol] + H2O [cytosol] + L-Methionine Sulfoxide [extracellular space] => ADP [cytosol] + H+ [cytosol] + L-Methionine Sulfoxide [cytosol] + phosphate [cytosol] | several | - | (SGS_RS09950 or SGS_RS09635) and (SGS_RS09640 or SGS_RS09955) and unknown gene | -
L-methionine R-oxide transport via ABC system | ATP [cytosol] + H2O [cytosol] + L-methionine-R-sulfoxide [extracellular space] => ADP [cytosol] + H+ [cytosol] + L-methionine-R-sulfoxide [cytosol] + phosphate [cytosol] | several | - | (SGS_RS09950 or SGS_RS09635) and (SGS_RS09955 or SGS_RS09640) and unknown gene | -
L-methionine transport via ABC system | ATP [cytosol] + H2O [cytosol] + L-methionine [extracellular space] => ADP [cytosol] + H+ [cytosol] + L-methionine [cytosol] + phosphate [cytosol] | several | - | 1157437.3.1288_23.peg or 1157437.3.1289_24.peg or 1157437.3.1290_25.peg or 1157437.3.1358_23.peg or 1157437.3.1359_24.peg or 1157437.3.1360_25.peg or 1157437.3.140_23.peg | -
Menaquinone Secretion/ Uptake (Menaquinone 8) | Menaquinone 8 [cytosol] <=> Menaquinone 8 [extracellular space] | several | - | - | -
mannitol transport via PEP:Pyr PTS | D-Mannitol [extracellular space] + Phosphoenolpyruvate [cytosol] => D-Mannitol 1-phosphate [cytosol] + Pyruvate [cytosol] | several | - | (SGS_RS06805 or SGS_RS06780) and (SGS_RS06780 or SGS_RS06805) and (SGS_RS05475 or SGS_RS06790 or SGS_RS06810) and SGS_RS08810 and unknown gene | -
manganese transport via ABC system | ATP [cytosol] + H2O [cytosol] + Mn2+ [extracellular space] => ADP [cytosol] + H+ [cytosol] + Mn2+ [cytosol] + phosphate [cytosol] | several | 3.6.3.35 | unknown gene and SGS_RS09330 and SGS_RS09340 and SGS_RS09335 | -
manganese transport in via proton symport | H+ [extracellular space] + Mn2+ [extracellular space] => H+ [cytosol] + Mn2+ [cytosol] | several | - | SGS_RS10895 | -
Menaquinone 7 secretion | Menaquinone 7 [cytosol] => Menaquinone 7 [extracellular space] | several | - | - | -
Nicotinic acid transport in via ABC transporter | ATP [cytosol] + H2O [cytosol] + Nicotinate [extracellular space] => ADP [cytosol] + H+ [cytosol] + Nicotinate [cytosol] + phosphate [cytosol] | several | - | 1157437.3.808.peg | -
Sodium Proton Antiporter (H:Na Is 1:1) | H+ [extracellular space] + Sodium [cytosol] <=> H+ [cytosol] + Sodium [extracellular space] | several | - | (SGS_RS14370 or SGS_RS12790) or (unknown gene and (SGS_RS14370 or SGS_RS12790)) | -
Transport of Ammonium ion | Ammonium [extracellular space] <=> Ammonium [cytosol] | several | 3.2.1.18 | - | -
O2 transport in via diffusion | O2 [extracellular space] => O2 [cytosol] | several | - | - | -
Lead (Pb+2) ABC transporter | ATP [cytosol] + H2O [cytosol] + Lead [cytosol] => ADP [cytosol] + H+ [cytosol] + Lead [extracellular space] + phosphate [cytosol] | several | - | SGS_RS11215 or SGS_RS11245 or SGS_RS15510 or SGS_RS15460 or SGS_RS08950 or SGS_RS13745 or SGS_RS15520 or SGS_RS15475 | -
phosphate transport via ABC system | ATP [cytosol] + H2O [cytosol] + phosphate [extracellular space] => ADP [cytosol] + H+ [cytosol] + 2 phosphate [cytosol] | several | 3.6.3.27 | SGS_RS10790 and SGS_RS10785 and (SGS_RS10795 or SGS_RS10800) and (SGS_RS15730 or SGS_RS10780) | -
Pantothenate transport via ECF transporter | ATP [cytosol] + H2O [cytosol] + (R)-Pantothenate [extracellular space] => ADP [cytosol] + H+ [cytosol] + phosphate [cytosol] + (R)-Pantothenate [cytosol] | several | - | 1157437.3.1407.peg or 1157437.3.2081.peg | -
L-proline transport via ABC system | ATP [cytosol] + H2O [cytosol] + L-proline [extracellular space] => ADP [cytosol] + H+ [cytosol] + phosphate [cytosol] + L-proline [cytosol] | several | - | SGS_RS14160 or SGS_RS14165 | -
Putrescine-ABC transport | ATP [cytosol] + H2O [cytosol] + Putrescine [extracellular space] => ADP [cytosol] + H+ [cytosol] + phosphate [cytosol] + Putrescine [cytosol] | several | 3.6.3.31 | unknown genes and SGS_RS10205 and SGS_RS10210 and unknown gene and SGS_RS10220 and SGS_RS10215 | -
Ubiquinone-8 uptake via ABC transporter | ATP [cytosol] + H2O [cytosol] + Ubiquinone-8 [extracellular space] => ADP [cytosol] + H+ [cytosol] + phosphate [cytosol] + Ubiquinone-8 [cytosol] | several | - | - | -
riboflavin transport in via proton symport reversible | H+ [extracellular space] + Riboflavin [extracellular space] <=> H+ [cytosol] + Riboflavin [cytosol] | several | - | SGS_RS14475 | -
Riboflavin Transport (ATP Dependent) | ATP [cytosol] + H2O [cytosol] + Riboflavin [extracellular space] => ADP [cytosol] + H+ [cytosol] + phosphate [cytosol] + Riboflavin [cytosol] | several | - | 1157437.3.2327.peg | -
salicin transport via PEP:Pyr PTS | Phosphoenolpyruvate [cytosol] + Salicin [extracellular space] => Pyruvate [cytosol] + Salicin 6-phosphate [cytosol] | several | - | (SGS_RS09855 or SGS_RS09860) and unknown gene and SGS_RS08810 and (SGS_RS09860 or SGS_RS09855) and (SGS_RS09860 or SGS_RS09855) | -
D sorbitol transport via PEPPyr PTS | Phosphoenolpyruvate [cytosol] + D-glucitol [extracellular space] => Pyruvate [cytosol] + D-Sorbitol 6-phosphate [cytosol] | several | - | SGS_RS12515 and SGS_RS12520 and SGS_RS08810 and (SGS_RS06730 or SGS_RS12525) and unknown gene | -
L-serine reversible transport via proton symport | H+ [extracellular space] + L-serine [extracellular space] <=> H+ [cytosol] + L-serine [cytosol] | several | - | SGS_RS04745 or SGS_RS05395 | -
Siroheme transport via ABC system | ATP [cytosol] + H2O [cytosol] + Siroheme [extracellular space] => ADP [cytosol] + H+ [cytosol] + phosphate [cytosol] + Siroheme [cytosol] | several | - | - | -
sulfate transport in via proton symport | H+ [extracellular space] + sulfate [extracellular space] <=> H+ [cytosol] + sulfate [cytosol] | several | - | SGS_RS08235 | -
spermidine transport via ABC system | ATP [cytosol] + H2O [cytosol] + Spermidine [extracellular space] => ADP [cytosol] + H+ [cytosol] + phosphate [cytosol] + Spermidine [cytosol] | several | 3.6.3.31 | SGS_RS10210 and SGS_RS10215 and unknown gene and SGS_RS10220 and unknown genes and SGS_RS10205 | -
succinate transport via proton symport | H+ [extracellular space] + Succinate [extracellular space] <=> H+ [cytosol] + Succinate [cytosol] | several | - | - | -
sucrose transport via PEP:Pyr PTS | Phosphoenolpyruvate [cytosol] + Sucrose [extracellular space] => Pyruvate [cytosol] + Sucrose 6-phosphate [cytosol] | several | 2.7.1.69 | unknown gene and (SGS_RS05250 or SGS_RS10015) and (SGS_RS10015 or SGS_RS05250) and SGS_RS08810 | -
thiamine transport via ABC system | ATP [cytosol] + H2O [cytosol] + Thiamin [extracellular space] => ADP [cytosol] + H+ [cytosol] + phosphate [cytosol] + Thiamin [cytosol] | several | - | 1157437.3.2258_25.peg or 1157437.3.2259_23.peg or 1157437.3.2260_24.peg | -
L-threonine reversible transport via proton symport | H+ [extracellular space] + L-threonine [extracellular space] <=> H+ [cytosol] + L-threonine [cytosol] | several | - | - | -
trehalose transport via PEP:Pyr PTS | Phosphoenolpyruvate [cytosol] + Trehalose [extracellular space] => Pyruvate [cytosol] + alpha,alpha-Trehalose 6-phosphate [cytosol] | several | 2.7.1.69 | SGS_RS04695 and unknown gene and SGS_RS04695 and SGS_RS08810 | -
L-tryptophan reversible transport via proton symport | H+ [extracellular space] + L-tryptophan [extracellular space] <=> H+ [cytosol] + L-tryptophan [cytosol] | several | - | - | -
Tyramine transport in via proton symport reversible | H+ [extracellular space] + Tyramine [extracellular space] <=> H+ [cytosol] + Tyramine [cytosol] | several | - | - | -
L-tyrosine reversible transport via proton symport | H+ [extracellular space] + L-tyrosine [extracellular space] <=> H+ [cytosol] + L-tyrosine [cytosol] | several | - | 1157437.3.457.peg or 1157437.3.524.peg | -
uracil transport in via proton symport | H+ [extracellular space] + uracil [extracellular space] => H+ [cytosol] + uracil [cytosol] | several | - | SGS_RS13265 | -
L-valine reversible transport via proton symport | H+ [extracellular space] + L-valine [extracellular space] <=> H+ [cytosol] + L-valine [cytosol] | several | - | SGS_RS04735 or SGS_RS10975 | -
L-Valine Transport in via Sodium Symport | Sodium [extracellular space] + L-valine [extracellular space] => Sodium [cytosol] + L-valine [cytosol] | several | - | 1157437.3.316_27.peg | -
xanthine transport in via proton symport | H+ [extracellular space] + Xanthine [extracellular space] => H+ [cytosol] + Xanthine [cytosol] | several | - | 1157437.3.2227.peg | -
Major Facilitator(MFS) TCDB:2.A.1.14.6 | Chloride [extracellular space] <=> Chloride [cytosol] | several | - | SGS_RS11145 | -
7-Aminoclonazepam transport, reversible, hypothetical reaction | 7-Aminoclonazepam [extracellular space] <=> 7-Aminoclonazepam [cytosol] | several | - | - | -
7-Amino Nitrozepam transport, reversible, hypothetical reaction | 7-Amino Nitrozepam [extracellular space] <=> 7-Amino Nitrozepam [cytosol] | several | - | - | -
Chloramphenicol transport, reversible, hypothetical reaction | Chloramphenicol [extracellular space] <=> Chloramphenicol [cytosol] | several | - | - | -
Clonazepam transport, reversible, hypothetical reaction | Clonazepam [extracellular space] <=> Clonazepam [cytosol] | several | - | - | -
Transport of 1,4-Dihydroxy-2-naphthoate, hypothetical reaction | 1,4-Dihydroxy-2-naphthoate [extracellular space] <=> 1,4-Dihydroxy-2-naphthoate [cytosol] | several | - | - | -
Nitrosochloramphenicol transport, reversible, hypothetical reaction | Nitrosochloramphenicol [extracellular space] <=> Nitrosochloramphenicol [cytosol] | several | - | - | -
Nitrazepam transport, reversible, hypothetical reaction | Nitrazepam, Benzalin, Neozepam [extracellular space] <=> Nitrazepam, Benzalin, Neozepam [cytosol] | several | - | - | -
Copper transport via ABC system | ATP [cytosol] + Cu2+ [extracellular space] + H2O [cytosol] => ADP [cytosol] + Cu2+ [cytosol] + H+ [cytosol] + phosphate [cytosol] | several | 3.6.3.4 | SGS_RS11215 or SGS_RS11245 or SGS_RS08950 or SGS_RS15510 or SGS_RS15460 or SGS_RS13745 or SGS_RS15475 or SGS_RS14750 or SGS_RS15520 | -
Copper export via ATPase | ATP [cytosol] + Cu2+ [cytosol] + H2O [cytosol] => ADP [cytosol] + Cu2+ [extracellular space] + H+ [cytosol] + phosphate [cytosol] | several | 3.6.3, 3.6.3.4 | SGS_RS08950 or SGS_RS15460 or SGS_RS15510 or SGS_RS11245 or SGS_RS11215 or SGS_RS15475 or SGS_RS14750 or SGS_RS15520 or SGS_RS13745 | -
Folate Transport by ABCa11 | ATP [cytosol] + Folate [cytosol] + H2O [cytosol] => ADP [cytosol] + Folate [extracellular space] + H+ [cytosol] + phosphate [cytosol] | several | - | 1157437.3.2294_25.peg or 1157437.3.251_27.peg or 1157437.3.252_27.peg or 1157437.3.253_26.peg or 1157437.3.811_25.peg | -
Folate Transport via Proton Symport | Folate [extracellular space] + H+ [extracellular space] <=> Folate [cytosol] + H+ [cytosol] | several | - | - | -
magnesium transport via ABC system | ATP [cytosol] + H2O [cytosol] + magnesium [extracellular space] => ADP [cytosol] + H+ [cytosol] + magnesium [cytosol] + phosphate [cytosol] | several | 3.6.3.2 | - | -
magnesium transport in/out via permease (no H+) | magnesium [cytosol] <=> magnesium [extracellular space] | several | - | SGS_RS08350 | -
D-ribose transport out via ABC system | ATP [cytosol] + H2O [cytosol] + D-ribose [cytosol] => ADP [cytosol] + H+ [cytosol] + phosphate [cytosol] + D-ribose [extracellular space] | several | - | unknown genes and SGS_RS05880 | -
D-ribose transport via ABC system | ATP [cytosol] + H2O [cytosol] + D-ribose [extracellular space] => ADP [cytosol] + H+ [cytosol] + phosphate [cytosol] + D-ribose [cytosol] | several | 3.6.3.17 | unknown gene and SGS_RS05880 and unknown genes | -

Genes: SGS_RS14710, SGS_RS03650, SGS_RS08810, 1157437.3.2008_58.peg, SGS_RS04505, SGS_RS07005, SGS_RS06995, SGS_RS04515, SGS_RS07000, SGS_RS04500, SGS_RS04520, SGS_RS06980, 1157437.3.318.peg, 1157437.3.458.peg, 1157437.3.1364.peg, SGS_RS09855, SGS_RS09860, SGS_RS07565, SGS_RS07575, SGS_RS07570, SGS_RS07055, SGS_RS13900, SGS_RS13895, SGS_RS13890, SGS_RS06470, SGS_RS06465, 1157437.3.295_16.peg, SGS_RS08950, SGS_RS15460, SGS_RS15510, SGS_RS11245, SGS_RS11215, SGS_RS15475, SGS_RS15520, SGS_RS13745, SGS_RS08715, SGS_RS07540, SGS_RS06590, SGS_RS08480, SGS_RS05335, SGS_RS05315, SGS_RS14695, SGS_RS14645, SGS_RS08475, SGS_RS05330, SGS_RS07530, SGS_RS07520, SGS_RS10735, SGS_RS08470, SGS_RS05325, SGS_RS04945, SGS_RS04940, SGS_RS04930, SGS_RS04935, SGS_RS06840, SGS_RS08350, SGS_RS14750, SGS_RS04745, SGS_RS05395, 1157437.3.457.peg, 1157437.3.524.peg, 1157437.3.525.peg, SGS_RS05880, SGS_RS06450, SGS_RS04555, SGS_RS04570, SGS_RS04565, 1157437.3.2294_25.peg, 1157437.3.251_27.peg, 1157437.3.252_27.peg, 1157437.3.253_26.peg, 1157437.3.811_25.peg, SGS_RS04655, SGS_RS08010, SGS_RS12025, SGS_RS08005, SGS_RS05725, SGS_RS13575, SGS_RS11870, SGS_RS05180, SGS_RS12730, SGS_RS14160, SGS_RS14165, SGS_RS04610, SGS_RS05580, 1157437.3.1364_7.peg, 1157437.3.318_7.peg, 1157437.3.458_7.peg, 1157437.3.1223_16.peg, 1157437.3.2019.peg, SGS_RS05535, SGS_RS09065, SGS_RS10975, SGS_RS04735, 1157437.3.316_27.peg, SGS_RS10475, SGS_RS06830, SGS_RS08695, 1157437.3.319_28.peg, 1157437.3.320_23_24.peg, SGS_RS16505, SGS_RS12885, SGS_RS16500, SGS_RS06660, SGS_RS12890, SGS_RS12880, SGS_RS07105, SGS_RS08280, SGS_RS08270, SGS_RS07090, SGS_RS07100, SGS_RS08275, SGS_RS08265, SGS_RS07095, SGS_RS09950, SGS_RS09635, SGS_RS09955, SGS_RS09640, 1157437.3.1288_23.peg, 1157437.3.1289_24.peg, 1157437.3.1290_25.peg, 1157437.3.1358_23.peg, 1157437.3.1359_24.peg, 1157437.3.1360_25.peg, 1157437.3.140_23.peg, SGS_RS06805, SGS_RS06780, SGS_RS05475, SGS_RS06790, SGS_RS06810, SGS_RS09330, SGS_RS09340, SGS_RS09335, SGS_RS10895, 1157437.3.808.peg, SGS_RS14370, SGS_RS12790, SGS_RS10790, SGS_RS10785, SGS_RS10795, SGS_RS10800, SGS_RS15730, SGS_RS10780, 1157437.3.1407.peg, 1157437.3.2081.peg, SGS_RS10205, SGS_RS10210, SGS_RS10220, SGS_RS10215, SGS_RS14475, 1157437.3.2327.peg, SGS_RS12515, SGS_RS12520, SGS_RS06730, SGS_RS12525, SGS_RS08235, SGS_RS05250, SGS_RS10015, 1157437.3.2258_25.peg, 1157437.3.2259_23.peg, 1157437.3.2260_24.peg, SGS_RS04695, SGS_RS13265, 1157437.3.2227.peg, SGS_RS03450, SGS_RS03455, SGS_RS03445, 1157437.3.1272.peg, 1157437.3.1375.peg, 1157437.3.2325.peg, SGS_RS11145